Path2Models BMID000000142273: Tetracycline biosynthesis
Organism: Escherichia coli (strain ATCC 9637 / CCM 2024 / DSM 1116 / NCIMB 8666 / NRRL B-766 / W)
1 reaction and 4 genes.
The model assigns no subsystems; reactions are grouped by the KEGG pathway of their KEGG reaction, so a group may be only a fragment of its pathway. Arrows are two-way because the pipeline did not curate directions.

reaction | equation | compartment | EC | gene rule | PMID
Acetyl-CoA:carbon-dioxide ligase (ADP-forming) | H(+) + malonyl-CoA(5-) + ADP + phosphate <=> acetyl-CoA(4-) + ATP + bicarbonate | intracellular | 6.4.1.2 | ECW_m0181 or ECW_m2505 or ECW_m3521 or ECW_m3522 | -